One subsystem of Generic genome-scale metabolic model of Homo sapiens (lalith747/se23ucab012-imat-metabolic-pipeline), a genome-scale metabolic model of Homo sapiens: 19 reactions and 31 genes.

1. Galnac Transferase, Golgi Apparatus, EC 2.4.1.41
   UDP-N-acetyl-D-galactosamine + Protein-Linked Serine Or Threonine Residue (O-Glycosylation Site) => H+ + Tn-antigen + UDP  (Golgi apparatus)
   Genes: GALNT7 or GALNT3 or GALNT12 or GALNT8 or GALNT15 or GALNT5 or GALNT6 or GALNT1 or GALNT2 or GALNT13 or GALNT14 or GALNT10 or GALNT11 or GALNT9 or GALNT4
   Evidence: PMID 10767557, 12417297, 12507512, 12634319, 15147861, 9765313

2. UDP-GlcNAc:betaGal beta-1,3-N-acetylglucosaminyltransferase (Tn-antigen), EC 2.4.1.147
   Tn-antigen + UDP-N-acetylglucosamine => core 3 + H+ + UDP  (Golgi apparatus)
   Genes: B3GNT6

3. core 3 to core 4 conversion, EC 2.4.1.148
   core 3 + UDP-N-acetylglucosamine => core 4 + H+ + UDP  (Golgi apparatus)
   Genes: GCNT3 or B3GNT6

4. Tn-antigen to G00031 conversion, EC 2.4.1.102
   Tn-antigen + UDP-N-acetylglucosamine => G00031 + H+ + UDP  (Golgi apparatus)
   Genes: GCNT3 or GCNT4 or GCNT1

5. beta-1,4-galactosyltransferase (G00031), EC 2.4.1.-
   G00031 + UDP-galactose => G00032 + H+ + UDP  (Golgi apparatus)
   Genes: B4GALT5

6. ST6 N-acetylgalactosaminide alpha-2,6-sialyltransferase (CMP-N-acetylneuraminate), EC 2.4.3.3
   CMP-N-acetylneuraminate + Tn-antigen => CMP + H+ + sialyl-Tn antigen  (Golgi apparatus)
   Genes: ST6GALNAC1

7. N-acetylgalactosaminide beta-1,3-galactosyltransferase (Tn-antigen), EC 2.4.1.122
   Tn-antigen + UDP-galactose => H+ + T-antigen + UDP  (Golgi apparatus)
   Genes: C1GALT1 or C1GALT1C1

8. beta-galactoside alpha-2,3-sialyltransferase (CMP-N-acetylneuraminate), EC 2.4.3.4
   CMP-N-acetylneuraminate + T-antigen => CMP + H+ + sialyl-T antigen  (Golgi apparatus)
   Genes: ST3GAL1 or ST3GAL4 or ST3GAL2

9. ST6 N-acetylgalactosaminide alpha-2,6-sialyltransferase (CMP-N-acetylneuraminate), EC 2.4.3.3
   CMP-N-acetylneuraminate + sialyl-T antigen => CMP + disialyl-T antigen + H+  (Golgi apparatus)
   Genes: ST6GALNAC1

10. T-antigen to core 2 conversion, EC 2.4.1.102
   T-antigen + UDP-N-acetylglucosamine => core 2 + H+ + UDP  (Golgi apparatus)
   Genes: GCNT3 or GCNT4 or GCNT1

11. alpha-1,4-N-acetylglucosaminyltransferase (core 2), EC 2.4.1.-
   core 2 + UDP-N-acetylglucosamine => glcnac-alpha-1,4-core 2 + H+ + UDP  (Golgi apparatus)
   Genes: A4GNT

12. alpha-1,4-N-acetylglucosaminyltransferase (T-antigen), EC 2.4.1.-
   T-antigen + UDP-N-acetylglucosamine => glcnac-alpha-1,4-core 1 + H+ + UDP  (Golgi apparatus)
   Genes: A4GNT

13. Tn-antigen to core 5 conversion
   Tn-antigen + UDP-N-acetyl-D-galactosamine => core 5 + H+ + UDP  (Golgi apparatus)

14. glucosaminyl (N-acetyl) transferase (Tn-antigen), EC 2.4.1.102
   Tn-antigen + UDP-N-acetylglucosamine => core 6 + H+ + UDP  (Golgi apparatus)
   Genes: GCNT1

15. core 6 to F1alpha conversion
   core 6 + UDP-galactose => F1alpha + H+ + UDP  (Golgi apparatus)

16. Tn-antigen to core 7 conversion
   Tn-antigen + UDP-N-acetyl-D-galactosamine => core 7 + H+ + UDP  (Golgi apparatus)

17. Tn-antigen to core 8 conversion
   Tn-antigen + UDP-galactose => core 8 + H+ + UDP  (Golgi apparatus)

18. [protein] to [protein]-L-serine conversion
   [protein] + serine => [protein]-L-serine + H2O  (cytosol)

19. polypeptide N-acetylgalactosaminyltransferase ([protein]-L-serine), EC 2.4.1.41
   [protein]-L-serine + UDP-N-acetyl-D-galactosamine => H+ + Tn-antigen + UDP  (Golgi apparatus)
   Genes: GALNT16 or GALNT7 or GALNT18 or GALNT3 or GALNT12 or GALNT8 or GALNT15 or GALNT5 or GALNT6 or GALNT1 or GALNT2 or GALNT13 or GALNT14 or GALNT10 or GALNTL6 or GALNT11 or GALNT9 or GALNT17 or GALNT4

Genes: GALNT7, GALNT3, GALNT12, GALNT8, GALNT15, GALNT5, GALNT6, GALNT1, GALNT2, GALNT13, GALNT14, GALNT10, GALNT11, GALNT9, GALNT4, ST3GAL1, ST3GAL4, ST3GAL2, ST6GALNAC1, B3GNT6, GCNT3, GCNT4, GCNT1, B4GALT5, GALNT16, GALNT18, GALNTL6, GALNT17, C1GALT1, C1GALT1C1, A4GNT

Subsystem: O-glycan metabolism